585528.6 (emmamglass/bacterialvaginosis_interactions): Drug metabolism - cytochrome P450
Organism: Gardnerella vaginalis ATCC 14018 = JCM 11026
4 reactions and 2 genes.
The model file names no subsystems; reactions are grouped by the subsystem or pathway that their identifiers have in BiGG, VMH, KEGG or MetaCyc, so a group may be only a fragment of its pathway.
The model names genes by KEGG entries, such as abs:AZOBR_p1130155. These are probably homologs, not this organism's own genes.

reaction | equation | compartment | EC | gene rule | PMID
4-Glutathionyl Cyclophosphamide Hydrolase | Aldophosphamide + GSH <=> 4-Glutathionyl cyclophosphamide + H2O | cytosol | 2.5.1.18 | abs:AZOBR_p1130155 | -
2-phenyl-1,3-propanediol monocarbamate:NAD+ oxidoreductase | 2-Phenyl-1,3-propanediol monocarbamate + NAD <=> 3-Carbamoyl-2-phenylpropionaldehyde + NADH + H+ | cytosol | 1.1.1.1 | gvg:HMPREF0421_20841 | -
4-hydroxy-5-phenyltetrahydro-1,3-oxazin-2-one:NAD+ oxidoreductase | 4-Hydroxy-5-phenyltetrahydro-1,3-oxazin-2-one + NAD => 5-Phenyl-1,3-oxazinane-2,4-dione + NADH + H+ | cytosol | 1.1.1.1 | gvg:HMPREF0421_20841 | -
alcophosphamide:NAD+ oxidoreductase | NADH + H+ + Aldophosphamide <=> Alcophosphamide + NAD | cytosol | 1.1.1.1 | gvg:HMPREF0421_20841 | -